One subsystem of Leptolyngbya_sp.O-77 (paromita98/RECONSTRUCTION-OF-GENOME-SCALE-METABOLIC-MODEL), a genome-scale metabolic model of an organism or community that the file does not name: 4 reactions and 1 gene.

- NADP + Ethanol <=> H+ + NADPH + Acetaldehyde in the cytosol. Ethanol:NADP+ oxidoreductase (EC 1.1.1.2), encoded by NZ_AP017367_1_4647411_4644808. KEGG R00746; MetaNetX MNXR95726.
- NADP + Glycerol <=> H+ + NADPH + D-Glyceraldehyde in the cytosol. Glycerol:NADP+ oxidoreductase (EC 1.1.1.2), encoded by NZ_AP017367_1_4647411_4644808. KEGG R01041; MetaNetX MNXR95711.
- NADP + Tryptophol <=> H+ + NADPH + Indoleacetaldehyde in the cytosol. indole-3-ethanol:NADP+ oxidoreductase (EC 1.1.1.2), encoded by NZ_AP017367_1_4647411_4644808. KEGG R02680; MetaNetX MNXR107662.
- NADP + 6-Hydroxyhexanoate <=> H+ + NADPH + 6-Oxohexanoate in the cytosol. 6-Hydroxyhexanoate:NADP+ oxidoreductase (EC 1.1.1.2), encoded by NZ_AP017367_1_4647411_4644808. KEGG R05231; MetaNetX MNXR109407.

Subsystem: traumatin and (Z)-3-hexen-1-yl acetate biosynthesis